Porphyrin and chlorophyll metabolism in Saccharomyces cerevisiae S288C
Subsystem of The Consensus Genome-Scale Metabolic Model of Yeast (hongzhonglu/yeast_GEM_multi_omics_analysis), a genome-scale metabolic model of Saccharomyces cerevisiae S288C. It holds 14 reactions and 13 genes.

reaction | equation | compartment | EC | gene rule | PMID
r_0081: 5-aminolevulinate synthase | H+ + L-glycine + succinyl-CoA => 5-aminolevulinate + CO2 + CoA | mitochondrion | 2.3.1.37 | HEM1 | -
r_0479: glutamyl-tRNA synthetase | ATP + L-glutamate + tRNA(Glu) => AMP + diphosphate + Glu-tRNA(Glu) | cytoplasm | 6.1.1.17 | GUS1 | -
r_0480: glutamyl-tRNA synthetase | ATP + L-glutamate + tRNA(Glu) => AMP + diphosphate + Glu-tRNA(Glu) | mitochondrion | 6.1.1.17 | MSE1 | -
r_0935: porphobilinogen synthase | 2 5-aminolevulinate => H+ + 2 H2O + porphobilinogen | cytoplasm | 4.2.1.24 | HEM2 | -
r_0557: hydroxymethylbilane synthase | H2O + 4 porphobilinogen => 4 ammonium + preuroporphyrinogen | cytoplasm | 2.5.1.61 | HEM3 | -
r_1083: uroporphyrinogen-III synthase | preuroporphyrinogen => H2O + uroporphyrinogen III | cytoplasm | 4.2.1.75 | HEM4 | -
r_1081: uroporphyrinogen decarboxylase (uroporphyrinogen III) | 4 H+ + uroporphyrinogen III => 4 CO2 + coproporphyrinogen III | cytoplasm | 4.1.1.37 | HEM12 | -
r_0304: coproporphyrinogen oxidase (O2 required) | coproporphyrinogen III + 2 H+ + oxygen => 2 CO2 + 2 H2O + protoporphyrinogen | cytoplasm | 1.3.3.3 | HEM13 | -
r_1082: uroporphyrinogen methyltransferase | 2 S-adenosyl-L-methionine + uroporphyrinogen III => H+ + precorrin-2 + 2 S-adenosyl-L-homocysteine | cytoplasm | 2.1.1.107 | MET1 | -
r_0998: sirohydrochlorin dehydrogenase | NAD + precorrin-2 => H+ + NADH + sirohydrochlorin | cytoplasm | 1.3.1.76, 4.99.1.4 | MET8 | -
r_0999: sirohydrochlorin ferrochetalase | iron(2+) + sirohydrochlorin => 3 H+ + siroheme | cytoplasm | 1.3.1.76, 4.99.1.4 | MET8 | -
r_0942: protoporphyrinogen oxidase | 3 oxygen + 2 protoporphyrinogen => 6 H2O + 2 protoporphyrin | mitochondrion | 1.3.3.4 | HEM14 | -
r_0436: ferrochelatase | iron(2+) + protoporphyrin => ferroheme b + 2 H+ | mitochondrion | 4.99.1.1 | HEM15 | -
r_0531: Heme O synthase | farnesyl diphosphate + ferroheme b + H2O => diphosphate + heme o | mitochondrion | 2.5.1.- | COX10 | -